Glycine, serine, alanine, and threonine metabolism in Enterococcus faecium E1972
Subsystem of AGORA2 Enterococcus faecium E1972, a genome-scale metabolic model of Enterococcus faecium E1972, version 2.01. It holds 8 reactions and 8 genes.

reaction | equation | compartment | EC | gene rule | PMID
ASAD: aspartate-semialdehyde dehydrogenase | L-Aspartate 4-semialdehyde + NADP+ + phosphate <-> 4-Phospho-L-aspartate + H+ + NADPH | cytosol | 1.2.1.11 | 1138916.3.16_2.peg | -
ASPK: aspartate kinase | L-aspartate + ATP <-> 4-Phospho-L-aspartate + ADP | cytosol | 2.7.2.4 | 1138916.3.17.peg | -
GCCb: glycine cleavage complex | S-Aminomethyldihydrolipoylprotein + 5,6,7,8-Tetrahydrofolate -> Dihydrolipolprotein + 5,10-Methylenetetrahydrofolate + Ammonium | cytosol | 2.1.2.10 | unknown gene and OK9_RS07055 | -
GCCc: glycine-cleavage complex | Dihydrolipolprotein + NAD+ -> H+ + Lipoylprotein + NADH | cytosol | 1.8.1.4 | (unknown gene and OK9_RS07055) or (unknown gene and OK9_RS07055 and unknown gene) | -
GHMT2r: Glycine Hydroxymethyltransferase, Reversible | L-serine + 5,6,7,8-Tetrahydrofolate <-> Glycine + H2O + 5,10-Methylenetetrahydrofolate | cytosol | 2.1.2.1 | 1138916.3.1759.peg | -
GLYAT: glycine C-acetyltransferase | Acetyl-CoA + Glycine <-> L-2-amino-3-oxobutanoic acid + CoA | cytosol | 2.3.1.29 | 1138916.3.1082_4.peg | -
PGCDr: 3-Phospho-D-glycerateNAD+ 2-oxidoreductase | 3-Phospho-D-glycerate + NAD+ <-> 3-phosphonatooxypyruvate(3-) + H+ + NADH | cytosol | 1.1.1.95 | 1138916.3.1481.peg or 1138916.3.1798.peg | -
THRD: L-threonine dehydrogenase | NAD+ + L-threonine -> L-2-amino-3-oxobutanoic acid + H+ + NADH | cytosol | 1.1.1.103 | 1138916.3.1081.peg | -

Genes: 1138916.3.16_2.peg, 1138916.3.17.peg, OK9_RS07055, 1138916.3.1759.peg, 1138916.3.1082_4.peg, 1138916.3.1481.peg, 1138916.3.1798.peg, 1138916.3.1081.peg